modelPP_Insulin (edkerk/pcSecYeastSpecies): Reactions with no subsystem (part 59 of 115)
Organism: Komagataella phaffii GS115
18082 reactions and 849 genes.

12037. PAS_chr2-1_0727_ERNG_NG_OSTC_complex ER N-glycosylation
   3 (Glc)3(GlcNAc)2(Man)9(PP-Dol)1 + PAS_chr2-1_0727 → 3 Dolichyl phosphate + PAS_chr2-1_0727_G3M9  (endoplasmic reticulum)

12038. PAS_chr2-1_0727_ERNG_FLI_NG_Cwh41p_complex ER Glycan trimming I
   3 H2O + PAS_chr2-1_0727_G3M9 → 3 D-Glucose + PAS_chr2-1_0727_G2M9  (endoplasmic reticulum)

12039. PAS_chr2-1_0727_ERNG_FLII_NG_Rot2p_complex ER Glycan trimming II
   3 H2O + PAS_chr2-1_0727_G2M9 → 3 D-Glucose + PAS_chr2-1_0727_G1M9  (endoplasmic reticulum)

12040. PAS_chr2-1_0727_ERNG_FLIII_NG_Rot2p_complex ER Glycan trimming III
   3 H2O + PAS_chr2-1_0727_G1M9 → 3 D-Glucose + PAS_chr2-1_0727_M9  (endoplasmic reticulum)

12041. PAS_chr2-1_0727_ERNG_FLIV_NG_Mns1p_complex ER demanosylation I
   3 H2O + PAS_chr2-1_0727_M9 → 3 D-Mannose + PAS_chr2-1_0727_M8  (endoplasmic reticulum)

12042. PAS_chr2-1_0727_M8_COPII_TransM_ERGL1B_sec_Sec12p_Sar1p_Sec23p_Sec24p_Bet1p_Bos1p_complex Pre budding complex forming for soluble proteins
   H2O + GTP + PAS_chr2-1_0727_M8 → Phosphate + H+ + GDP + PAS_chr2-1_0727_M8_COP_coated  (endoplasmic reticulum)

12043. PAS_chr2-1_0727_M8_COPII_TransM_ERGL1B_sec_Sec12p_Sar1p_Shl23p_Lst1p_Bet1p_Bos1p_complex Pre budding complex forming for soluble proteins
   H2O + GTP + PAS_chr2-1_0727_M8 → Phosphate + H+ + GDP + PAS_chr2-1_0727_M8_COP_coated  (endoplasmic reticulum)

12044. PAS chr2-1 0727 M9 ERAD misfold sec Kar2p complex
   12 ATP + 12 H2O + PAS_chr2-1_0727_M9 → 12 ADP + 12 Phosphate + 12 H+ + PAS_chr2-1_0727_M9_misf  (endoplasmic reticulum)

12045. PAS chr2-1 0727 M9 ERAD2B
   PAS_chr2-1_0727_M9_misf → PAS_chr2-1_0727_M9_misf_G1  (endoplasmic reticulum)

12046. PAS_chr2-1_0727_M9_ER demanosylation_s_ERAD3A_sec_Mns1p_complex
   3 H2O + PAS_chr2-1_0727_M9_misf_G1 → 3 D-Mannose + PAS_chr2-1_0727_M9_misf_G2  (endoplasmic reticulum)

12047. PAS_chr2-1_0727_M9_ERNG_FL_NG_Htm1p_Pdi1P complex ER demanosylation
   3 H2O + PAS_chr2-1_0727_M9_misf_G2 → 3 D-Mannose + PAS_chr2-1_0727_M9_misf_G3  (endoplasmic reticulum)

12048. PAS chr2-1 0727 M9 GPImisfoldII
   PAS_chr2-1_0727_M9_misf_G3 → PAS_chr2-1_0727_M9_misf_G4  (endoplasmic reticulum)

12049. PAS chr2-1 0727 M9 sec Ubc6p Ubc7p Hrd1p Hrd3p Der1p complex
   PAS_chr2-1_0727_M9_misf_G4 → PAS_chr2-1_0727_M9_misf_G5  (endoplasmic reticulum)

12050. PAS chr2-1 0727 M9 ERADM2 sec Ubc6p Ubc7p Doa10p complex
   PAS_chr2-1_0727_M9_misf_G4 → PAS_chr2-1_0727_M9_misf_G5  (endoplasmic reticulum)

12051. PAS chr2-1 0727 M9 cycle accumulation
   PAS_chr2-1_0727_M9_misf → PAS_chr2-1_0727_M9_misf2  (endoplasmic reticulum)

12052. PAS chr2-1 0727 M9 cycle accumulation sec acc kar2p complex
   120 ATP + 120 H2O + PAS_chr2-1_0727_M9_misf2 → 120 ADP + 120 Phosphate + 120 H+ + PAS_chr2-1_0727_M9_misfolding_acc  (endoplasmic reticulum)

12053. PAS_chr2-1_0736 folding into c
   PAS_chr2-1_0736_peptide → PAS_chr2-1_0736_folding  (cytoplasm)

12054. PAS_chr2-1_0736 Misfolding
   PAS_chr2-1_0736_folding → PAS_chr2-1_0736_misfolding  (cytoplasm)

12055. PAS_chr2-1_0736 Misfolding
   PAS_chr2-1_0736_misfolding → PAS_chr2-1_0736_subunit  (cytoplasm)

12056. r_PAS_chr2-1_0736_subunit_degradation
   451 H2O + 451 ATP + PAS_chr2-1_0736_subunit → 451 H+ + 451 Phosphate + 11 L-Glutamine + 30 L-Glutamate + 451 ADP + 8 L-Methionine + 21 L-Serine + 21 L-Alanine + 25 L-Aspartate + 22 Glycine + 17 L-Asparagine + 27 L-Arginine + 2 L-Tryptophan + 8 L-Phenylalanine + 21 L-Lysine + 8 L-Tyrosine + 17 L-Threonine + 6 L-Cysteine + 32 L-Leucine + 9 L-Histidine + 15 L-Valine + 18 L-Proline + 30 L-Isoleucine  (cytoplasm)

12057. PAS_chr2-1_0739_Post_translation_PSTA_sec_RAC_complex
   PAS_chr2-1_0739_peptide → PAS_chr2-1_0739_translocate_1  (cytoplasm)

12058. PAS_chr2-1_0739_Post_translation_PSTA_sec_Ssa1_Ydj1_Snl1_complex
   H2O + ATP + PAS_chr2-1_0739_translocate_1 → H+ + Phosphate + ADP + PAS_chr2-1_0739_translocate_2  (cytoplasm)

12059. PAS_chr2-1_0739_Post_translation_PSTA_sec_SEC61SEC63C_complex
   PAS_chr2-1_0739_translocate_2 → PAS_chr2-1_0739_translocate_3  (cytoplasm)

12060. PAS_chr2-1_0739_ERNG_NG_OSTC_complex ER N-glycosylation
   4 (Glc)3(GlcNAc)2(Man)9(PP-Dol)1 + PAS_chr2-1_0739 → 4 Dolichyl phosphate + PAS_chr2-1_0739_G3M9  (endoplasmic reticulum)

12061. PAS_chr2-1_0739_ERNG_FLI_NG_Cwh41p_complex ER Glycan trimming I
   4 H2O + PAS_chr2-1_0739_G3M9 → 4 D-Glucose + PAS_chr2-1_0739_G2M9  (endoplasmic reticulum)

12062. PAS_chr2-1_0739_ERNG_FLII_NG_Rot2p_complex ER Glycan trimming II
   4 H2O + PAS_chr2-1_0739_G2M9 → 4 D-Glucose + PAS_chr2-1_0739_G1M9  (endoplasmic reticulum)

12063. PAS_chr2-1_0739_ERNG_FLIII_NG_Rot2p_complex ER Glycan trimming III
   4 H2O + PAS_chr2-1_0739_G1M9 → 4 D-Glucose + PAS_chr2-1_0739_M9  (endoplasmic reticulum)

12064. PAS_chr2-1_0739_ERNG_FLIV_NG_Mns1p_complex ER demanosylation I
   4 H2O + PAS_chr2-1_0739_M9 → 4 D-Mannose + PAS_chr2-1_0739_M8  (endoplasmic reticulum)

12065. PAS_chr2-1_0739_M8_s_COPII_normal_ERGL1A_sec_Sec12p_Sar1p_Sec23p_Sec24p_Erv29p_Bet1p_Bos1p_complex Pre budding complex forming for soluble proteins
   H2O + GTP + PAS_chr2-1_0739_M8 → Phosphate + H+ + GDP + PAS_chr2-1_0739_M8_COP_coated  (endoplasmic reticulum)

12066. PAS_chr2-1_0739_M8_s_COPII_normal_ERGL1A_sec_Sec12p_Sar1p_Shl23p_Lst1p_Erv29p_Bet1p_Bos1p_complex Pre budding complex forming for soluble proteins
   H2O + GTP + PAS_chr2-1_0739_M8 → Phosphate + H+ + GDP + PAS_chr2-1_0739_M8_COP_coated  (endoplasmic reticulum)

12067. PAS chr2-1 0739 M9 ERAD misfold sec Kar2p complex
   26 ATP + 26 H2O + PAS_chr2-1_0739_M9 → 26 ADP + 26 Phosphate + 26 H+ + PAS_chr2-1_0739_M9_misf  (endoplasmic reticulum)

12068. PAS chr2-1 0739 M9 ERAD2B
   PAS_chr2-1_0739_M9_misf → PAS_chr2-1_0739_M9_misf_G1  (endoplasmic reticulum)

12069. PAS_chr2-1_0739_M9_ER demanosylation_s_ERAD3A_sec_Mns1p_complex
   4 H2O + PAS_chr2-1_0739_M9_misf_G1 → 4 D-Mannose + PAS_chr2-1_0739_M9_misf_G2  (endoplasmic reticulum)

12070. PAS_chr2-1_0739_M9_ERNG_FL_NG_Htm1p_Pdi1P complex ER demanosylation
   4 H2O + PAS_chr2-1_0739_M9_misf_G2 → 4 D-Mannose + PAS_chr2-1_0739_M9_misf_G3  (endoplasmic reticulum)

12071. PAS chr2-1 0739 M9 GPImisfoldII
   PAS_chr2-1_0739_M9_misf_G3 → PAS_chr2-1_0739_M9_misf_G4  (endoplasmic reticulum)

12072. PAS_chr2-1_0739_M9_Survaliancecplx formation of misfoled protein_Yos9p_Hrd3p_Hrd1p_Usa1p_Der1p
   PAS_chr2-1_0739_M9_misf_G4 → PAS_chr2-1_0739_M9_misf_G5  (endoplasmic reticulum)

12073. PAS chr2-1 0739 M9 cycle accumulation
   PAS_chr2-1_0739_M9_misf → PAS_chr2-1_0739_M9_misf2  (endoplasmic reticulum)

12074. PAS chr2-1 0739 M9 cycle accumulation sec acc kar2p complex
   260 ATP + 260 H2O + PAS_chr2-1_0739_M9_misf2 → 260 ADP + 260 Phosphate + 260 H+ + PAS_chr2-1_0739_M9_misfolding_acc  (endoplasmic reticulum)

12075. PAS_chr2-1_0749 folding into c
   PAS_chr2-1_0749_peptide → PAS_chr2-1_0749_folding  (cytoplasm)

12076. PAS_chr2-1_0749 Misfolding
   PAS_chr2-1_0749_folding → PAS_chr2-1_0749_misfolding  (cytoplasm)

12077. PAS_chr2-1_0749 Misfolding
   PAS_chr2-1_0749_misfolding → PAS_chr2-1_0749_subunit  (cytoplasm)

12078. r_PAS_chr2-1_0749_subunit_degradation
   438 H2O + 438 ATP + PAS_chr2-1_0749_subunit → 438 H+ + 438 Phosphate + 14 L-Glutamine + 20 L-Glutamate + 438 ADP + 4 L-Methionine + 16 L-Serine + 21 L-Alanine + 28 L-Aspartate + 28 Glycine + 12 L-Asparagine + 18 L-Arginine + 7 L-Tryptophan + 18 L-Phenylalanine + 22 L-Lysine + 7 L-Tyrosine + 23 L-Threonine + 2 L-Cysteine + 16 L-Leucine + 14 L-Histidine + 32 L-Valine + 13 L-Proline + 23 L-Isoleucine  (cytoplasm)

12079. PAS_chr2-1_0751_Post_translation_PSTA_sec_RAC_complex
   PAS_chr2-1_0751_peptide → PAS_chr2-1_0751_translocate_1  (cytoplasm)

12080. PAS_chr2-1_0751_Post_translation_PSTA_sec_Ssa1_Ydj1_Snl1_complex
   H2O + ATP + PAS_chr2-1_0751_translocate_1 → H+ + Phosphate + ADP + PAS_chr2-1_0751_translocate_2  (cytoplasm)

12081. PAS_chr2-1_0751_Post_translation_PSTA_sec_SEC61SEC63C_complex
   PAS_chr2-1_0751_translocate_2 → PAS_chr2-1_0751_translocate_3  (cytoplasm)

12082. PAS_chr2-1_0751_ERNG_NG_OSTC_complex ER N-glycosylation
   (Glc)3(GlcNAc)2(Man)9(PP-Dol)1 + PAS_chr2-1_0751 → Dolichyl phosphate + PAS_chr2-1_0751_G3M9  (endoplasmic reticulum)

12083. PAS_chr2-1_0751_ERNG_FLI_NG_Cwh41p_complex ER Glycan trimming I
   H2O + PAS_chr2-1_0751_G3M9 → D-Glucose + PAS_chr2-1_0751_G2M9  (endoplasmic reticulum)

12084. PAS_chr2-1_0751_ERNG_FLII_NG_Rot2p_complex ER Glycan trimming II
   H2O + PAS_chr2-1_0751_G2M9 → D-Glucose + PAS_chr2-1_0751_G1M9  (endoplasmic reticulum)

12085. PAS_chr2-1_0751_ERNG_FLIII_NG_Rot2p_complex ER Glycan trimming III
   H2O + PAS_chr2-1_0751_G1M9 → D-Glucose + PAS_chr2-1_0751_M9  (endoplasmic reticulum)

12086. PAS_chr2-1_0751_ERNG_FLIV_NG_Mns1p_complex ER demanosylation I
   H2O + PAS_chr2-1_0751_M9 → D-Mannose + PAS_chr2-1_0751_M8  (endoplasmic reticulum)

12087. PAS_chr2-1_0751_M8_COPII_TransM_ERGL1B_sec_Sec12p_Sar1p_Sec23p_Sec24p_Bet1p_Bos1p_complex Pre budding complex forming for soluble proteins
   H2O + GTP + PAS_chr2-1_0751_M8 → Phosphate + H+ + GDP + PAS_chr2-1_0751_M8_COP_coated  (endoplasmic reticulum)

12088. PAS_chr2-1_0751_M8_COPII_TransM_ERGL1B_sec_Sec12p_Sar1p_Shl23p_Lst1p_Bet1p_Bos1p_complex Pre budding complex forming for soluble proteins
   H2O + GTP + PAS_chr2-1_0751_M8 → Phosphate + H+ + GDP + PAS_chr2-1_0751_M8_COP_coated  (endoplasmic reticulum)

12089. PAS chr2-1 0751 M9 ERAD misfold sec Kar2p complex
   2 ATP + 2 H2O + PAS_chr2-1_0751_M9 → 2 ADP + 2 Phosphate + 2 H+ + PAS_chr2-1_0751_M9_misf  (endoplasmic reticulum)

12090. PAS chr2-1 0751 M9 ERAD2B
   PAS_chr2-1_0751_M9_misf → PAS_chr2-1_0751_M9_misf_G1  (endoplasmic reticulum)

12091. PAS_chr2-1_0751_M9_ER demanosylation_s_ERAD3A_sec_Mns1p_complex
   H2O + PAS_chr2-1_0751_M9_misf_G1 → D-Mannose + PAS_chr2-1_0751_M9_misf_G2  (endoplasmic reticulum)

12092. PAS_chr2-1_0751_M9_ERNG_FL_NG_Htm1p_Pdi1P complex ER demanosylation
   H2O + PAS_chr2-1_0751_M9_misf_G2 → D-Mannose + PAS_chr2-1_0751_M9_misf_G3  (endoplasmic reticulum)

12093. PAS chr2-1 0751 M9 GPImisfoldII
   PAS_chr2-1_0751_M9_misf_G3 → PAS_chr2-1_0751_M9_misf_G4  (endoplasmic reticulum)

12094. PAS_chr2-1_0751_M9_Survaliancecplx formation of misfoled protein_Yos9p_Hrd3p_Hrd1p_Usa1p_Der1p
   PAS_chr2-1_0751_M9_misf_G4 → PAS_chr2-1_0751_M9_misf_G5  (endoplasmic reticulum)

12095. PAS chr2-1 0751 M9 cycle accumulation
   PAS_chr2-1_0751_M9_misf → PAS_chr2-1_0751_M9_misf2  (endoplasmic reticulum)

12096. PAS chr2-1 0751 M9 cycle accumulation sec acc kar2p complex
   20 ATP + 20 H2O + PAS_chr2-1_0751_M9_misf2 → 20 ADP + 20 Phosphate + 20 H+ + PAS_chr2-1_0751_M9_misfolding_acc  (endoplasmic reticulum)

12097. PAS_chr2-1_0752 folding into c
   PAS_chr2-1_0752_peptide → PAS_chr2-1_0752_folding  (cytoplasm)

12098. PAS_chr2-1_0752 Misfolding
   PAS_chr2-1_0752_folding → PAS_chr2-1_0752_misfolding  (cytoplasm)

12099. PAS_chr2-1_0752 Misfolding
   PAS_chr2-1_0752_misfolding → PAS_chr2-1_0752_subunit  (cytoplasm)

12100. r_PAS_chr2-1_0752_subunit_degradation
   765 H2O + 765 ATP + PAS_chr2-1_0752_subunit → 765 H+ + 765 Phosphate + 17 L-Glutamine + 48 L-Glutamate + 765 ADP + 9 L-Methionine + 63 L-Serine + 33 L-Alanine + 29 L-Aspartate + 36 Glycine + 30 L-Asparagine + 32 L-Arginine + 5 L-Tryptophan + 27 L-Phenylalanine + 35 L-Lysine + 27 L-Tyrosine + 22 L-Threonine + 10 L-Cysteine + 62 L-Leucine + 13 L-Histidine + 32 L-Valine + 22 L-Proline + 38 L-Isoleucine  (cytoplasm)

12101. PAS_chr2-1_0753 signal peptide recognition
   PAS_chr2-1_0753_peptide → PAS_chr2-1_0753_translocate_1  (cytoplasm)

12102. PAS_chr2-1_0753 signal peptide recognition
   PAS_chr2-1_0753_translocate_1 → PAS_chr2-1_0753_translocate_2  (cytoplasm)

12103. Biding of PAS_chr2-1_0753-SRPC-SRC to the translocator SEC61C SRCPC and SRC dissociation
   2 H2O + 2 GTP + PAS_chr2-1_0753_translocate_2 → H+ + 2 Phosphate + 2 GDP + PAS_chr2-1_0753_translocate_3  (cytoplasm)

12104. Biding of PAS_chr2-1_0753-SRPC-SRC to the translocator SEC61C alternative SRCPC and SRC dissociation
   2 H2O + 2 GTP + PAS_chr2-1_0753_translocate_2 → H+ + 2 Phosphate + 2 GDP + PAS_chr2-1_0753_translocate_3  (cytoplasm)

12105. PAS_chr2-1_0759_Post_translation_PSTA_sec_RAC_complex
   PAS_chr2-1_0759_peptide → PAS_chr2-1_0759_translocate_1  (cytoplasm)

12106. PAS_chr2-1_0759_Post_translation_PSTA_sec_Ssa1_Ydj1_Snl1_complex
   H2O + ATP + PAS_chr2-1_0759_translocate_1 → H+ + Phosphate + ADP + PAS_chr2-1_0759_translocate_2  (cytoplasm)

12107. PAS_chr2-1_0759_Post_translation_PSTA_sec_SEC61SEC63C_complex
   PAS_chr2-1_0759_translocate_2 → PAS_chr2-1_0759_translocate_3  (cytoplasm)

12108. PAS_chr2-1_0759_ERNG_NG_OSTC_complex ER N-glycosylation
   3 (Glc)3(GlcNAc)2(Man)9(PP-Dol)1 + PAS_chr2-1_0759 → 3 Dolichyl phosphate + PAS_chr2-1_0759_G3M9  (endoplasmic reticulum)

12109. PAS_chr2-1_0759_ERNG_FLI_NG_Cwh41p_complex ER Glycan trimming I
   3 H2O + PAS_chr2-1_0759_G3M9 → 3 D-Glucose + PAS_chr2-1_0759_G2M9  (endoplasmic reticulum)

12110. PAS_chr2-1_0759_ERNG_FLII_NG_Rot2p_complex ER Glycan trimming II
   3 H2O + PAS_chr2-1_0759_G2M9 → 3 D-Glucose + PAS_chr2-1_0759_G1M9  (endoplasmic reticulum)

12111. PAS_chr2-1_0759_ERNG_FLIII_NG_Rot2p_complex ER Glycan trimming III
   3 H2O + PAS_chr2-1_0759_G1M9 → 3 D-Glucose + PAS_chr2-1_0759_M9  (endoplasmic reticulum)

12112. PAS_chr2-1_0759_ERNG_FLIV_NG_Mns1p_complex ER demanosylation I
   3 H2O + PAS_chr2-1_0759_M9 → 3 D-Mannose + PAS_chr2-1_0759_M8  (endoplasmic reticulum)

12113. PAS_chr2-1_0759_M8_COPII_TransM_ERGL1B_sec_Sec12p_Sar1p_Sec23p_Sec24p_Bet1p_Bos1p_complex Pre budding complex forming for soluble proteins
   H2O + GTP + PAS_chr2-1_0759_M8 → Phosphate + H+ + GDP + PAS_chr2-1_0759_M8_COP_coated  (endoplasmic reticulum)

12114. PAS_chr2-1_0759_M8_COPII_TransM_ERGL1B_sec_Sec12p_Sar1p_Shl23p_Lst1p_Bet1p_Bos1p_complex Pre budding complex forming for soluble proteins
   H2O + GTP + PAS_chr2-1_0759_M8 → Phosphate + H+ + GDP + PAS_chr2-1_0759_M8_COP_coated  (endoplasmic reticulum)

12115. PAS chr2-1 0759 M9 ERAD misfold sec Kar2p complex
   11 ATP + 11 H2O + PAS_chr2-1_0759_M9 → 11 ADP + 11 Phosphate + 11 H+ + PAS_chr2-1_0759_M9_misf  (endoplasmic reticulum)

12116. PAS chr2-1 0759 M9 ERAD2B
   PAS_chr2-1_0759_M9_misf → PAS_chr2-1_0759_M9_misf_G1  (endoplasmic reticulum)

12117. PAS_chr2-1_0759_M9_ER demanosylation_s_ERAD3A_sec_Mns1p_complex
   3 H2O + PAS_chr2-1_0759_M9_misf_G1 → 3 D-Mannose + PAS_chr2-1_0759_M9_misf_G2  (endoplasmic reticulum)

12118. PAS_chr2-1_0759_M9_ERNG_FL_NG_Htm1p_Pdi1P complex ER demanosylation
   3 H2O + PAS_chr2-1_0759_M9_misf_G2 → 3 D-Mannose + PAS_chr2-1_0759_M9_misf_G3  (endoplasmic reticulum)

12119. PAS chr2-1 0759 M9 GPImisfoldII
   PAS_chr2-1_0759_M9_misf_G3 → PAS_chr2-1_0759_M9_misf_G4  (endoplasmic reticulum)

12120. PAS chr2-1 0759 M9 sec Ubc6p Ubc7p Hrd1p Hrd3p Der1p complex
   PAS_chr2-1_0759_M9_misf_G4 → PAS_chr2-1_0759_M9_misf_G5  (endoplasmic reticulum)

12121. PAS chr2-1 0759 M9 ERADM2 sec Ubc6p Ubc7p Doa10p complex
   PAS_chr2-1_0759_M9_misf_G4 → PAS_chr2-1_0759_M9_misf_G5  (endoplasmic reticulum)

12122. PAS chr2-1 0759 M9 cycle accumulation
   PAS_chr2-1_0759_M9_misf → PAS_chr2-1_0759_M9_misf2  (endoplasmic reticulum)

12123. PAS chr2-1 0759 M9 cycle accumulation sec acc kar2p complex
   110 ATP + 110 H2O + PAS_chr2-1_0759_M9_misf2 → 110 ADP + 110 Phosphate + 110 H+ + PAS_chr2-1_0759_M9_misfolding_acc  (endoplasmic reticulum)

12124. PAS_chr2-1_0767 folding into c
   PAS_chr2-1_0767_peptide → PAS_chr2-1_0767_folding  (cytoplasm)

12125. PAS_chr2-1_0767 Misfolding
   PAS_chr2-1_0767_folding → PAS_chr2-1_0767_misfolding  (cytoplasm)

12126. PAS_chr2-1_0767 Misfolding
   PAS_chr2-1_0767_misfolding → PAS_chr2-1_0767_subunit  (cytoplasm)

12127. r_PAS_chr2-1_0767_subunit_degradation
   868 H2O + 868 ATP + PAS_chr2-1_0767_subunit → 868 H+ + 868 Phosphate + 10 L-Glutamine + 43 L-Glutamate + 868 ADP + 5 L-Methionine + 43 L-Serine + 48 L-Alanine + 42 L-Aspartate + 57 Glycine + 25 L-Asparagine + 33 L-Arginine + 14 L-Tryptophan + 25 L-Phenylalanine + 39 L-Lysine + 27 L-Tyrosine + 41 L-Threonine + 4 L-Cysteine + 57 L-Leucine + 16 L-Histidine + 57 L-Valine + 40 L-Proline + 43 L-Isoleucine  (cytoplasm)

12128. PAS_chr2-1_0769 folding into c
   PAS_chr2-1_0769_peptide → PAS_chr2-1_0769_folding  (cytoplasm)

12129. PAS_chr2-1_0769 Misfolding
   PAS_chr2-1_0769_folding → PAS_chr2-1_0769_misfolding  (cytoplasm)

12130. PAS_chr2-1_0769 Misfolding
   PAS_chr2-1_0769_misfolding → PAS_chr2-1_0769_subunit  (cytoplasm)

12131. r_PAS_chr2-1_0769_subunit_degradation
   656 H2O + 656 ATP + PAS_chr2-1_0769_subunit → 656 H+ + 656 Phosphate + 17 L-Glutamine + 32 L-Glutamate + 656 ADP + 17 L-Methionine + 33 L-Serine + 42 L-Alanine + 28 L-Aspartate + 35 Glycine + 28 L-Asparagine + 23 L-Arginine + 3 L-Tryptophan + 13 L-Phenylalanine + 31 L-Lysine + 16 L-Tyrosine + 29 L-Threonine + 5 L-Cysteine + 35 L-Leucine + 12 L-Histidine + 44 L-Valine + 20 L-Proline + 43 L-Isoleucine  (cytoplasm)

12132. PAS_chr2-1_0770 folding into c
   PAS_chr2-1_0770_peptide → PAS_chr2-1_0770_folding  (cytoplasm)

12133. PAS_chr2-1_0770 Misfolding
   PAS_chr2-1_0770_folding → PAS_chr2-1_0770_misfolding  (cytoplasm)

12134. PAS_chr2-1_0770 Misfolding
   PAS_chr2-1_0770_misfolding → PAS_chr2-1_0770_subunit  (cytoplasm)

12135. r_PAS_chr2-1_0770_subunit_degradation
   629 H2O + 629 ATP + PAS_chr2-1_0770_subunit → 629 H+ + 629 Phosphate + 22 L-Glutamine + 23 L-Glutamate + 629 ADP + 13 L-Methionine + 30 L-Serine + 23 L-Alanine + 33 L-Aspartate + 25 Glycine + 18 L-Asparagine + 28 L-Arginine + 3 L-Tryptophan + 17 L-Phenylalanine + 22 L-Lysine + 12 L-Tyrosine + 39 L-Threonine + 7 L-Cysteine + 58 L-Leucine + 16 L-Histidine + 32 L-Valine + 22 L-Proline + 42 L-Isoleucine  (cytoplasm)

12136. PAS_chr2-1_0771 folding into c
   PAS_chr2-1_0771_peptide → PAS_chr2-1_0771_folding  (cytoplasm)

12137. PAS_chr2-1_0771 Misfolding
   PAS_chr2-1_0771_folding → PAS_chr2-1_0771_misfolding  (cytoplasm)

12138. PAS_chr2-1_0771 Misfolding
   PAS_chr2-1_0771_misfolding → PAS_chr2-1_0771_subunit  (cytoplasm)

12139. r_PAS_chr2-1_0771_subunit_degradation
   776 H2O + 776 ATP + PAS_chr2-1_0771_subunit → 776 H+ + 776 Phosphate + 18 L-Glutamine + 37 L-Glutamate + 776 ADP + 15 L-Methionine + 51 L-Serine + 42 L-Alanine + 35 L-Aspartate + 39 Glycine + 25 L-Asparagine + 29 L-Arginine + 9 L-Tryptophan + 29 L-Phenylalanine + 36 L-Lysine + 25 L-Tyrosine + 40 L-Threonine + 6 L-Cysteine + 49 L-Leucine + 14 L-Histidine + 30 L-Valine + 26 L-Proline + 43 L-Isoleucine  (cytoplasm)

12140. PAS_chr2-1_0775 folding into c
   PAS_chr2-1_0775_peptide → PAS_chr2-1_0775_folding  (cytoplasm)

12141. PAS_chr2-1_0775 Misfolding
   PAS_chr2-1_0775_folding → PAS_chr2-1_0775_misfolding  (cytoplasm)

12142. PAS_chr2-1_0775 Misfolding
   PAS_chr2-1_0775_misfolding → PAS_chr2-1_0775_subunit  (cytoplasm)

12143. r_PAS_chr2-1_0775_subunit_degradation
   465 H2O + 465 ATP + PAS_chr2-1_0775_subunit → 465 H+ + 465 Phosphate + 12 L-Glutamine + 17 L-Glutamate + 465 ADP + 7 L-Methionine + 29 L-Serine + 18 L-Alanine + 24 L-Aspartate + 19 Glycine + 23 L-Asparagine + 17 L-Arginine + 3 L-Tryptophan + 16 L-Phenylalanine + 23 L-Lysine + 19 L-Tyrosine + 13 L-Threonine + 5 L-Cysteine + 45 L-Leucine + 10 L-Histidine + 21 L-Valine + 13 L-Proline + 25 L-Isoleucine  (cytoplasm)

12144. PAS_chr2-1_0777 folding into c
   PAS_chr2-1_0777_peptide → PAS_chr2-1_0777_folding  (cytoplasm)

12145. PAS_chr2-1_0777 Misfolding
   PAS_chr2-1_0777_folding → PAS_chr2-1_0777_misfolding  (cytoplasm)

12146. PAS_chr2-1_0777 Misfolding
   PAS_chr2-1_0777_misfolding → PAS_chr2-1_0777_subunit  (cytoplasm)

12147. r_PAS_chr2-1_0777_subunit_degradation
   465 H2O + 465 ATP + PAS_chr2-1_0777_subunit → 465 H+ + 465 Phosphate + 13 L-Glutamine + 23 L-Glutamate + 465 ADP + 7 L-Methionine + 21 L-Serine + 13 L-Alanine + 13 L-Aspartate + 23 Glycine + 24 L-Asparagine + 24 L-Arginine + 4 L-Tryptophan + 9 L-Phenylalanine + 26 L-Lysine + 18 L-Tyrosine + 24 L-Threonine + 11 L-Cysteine + 30 L-Leucine + 11 L-Histidine + 20 L-Valine + 17 L-Proline + 28 L-Isoleucine  (cytoplasm)

12148. PAS_chr2-1_0778 signal peptide recognition
   PAS_chr2-1_0778_peptide → PAS_chr2-1_0778_translocate_1  (cytoplasm)

12149. PAS_chr2-1_0778 signal peptide recognition
   PAS_chr2-1_0778_translocate_1 → PAS_chr2-1_0778_translocate_2  (cytoplasm)

12150. Biding of PAS_chr2-1_0778-SRPC-SRC to the translocator SEC61C SRCPC and SRC dissociation
   2 H2O + 2 GTP + PAS_chr2-1_0778_translocate_2 → H+ + 2 Phosphate + 2 GDP + PAS_chr2-1_0778_translocate_3  (cytoplasm)

12151. Biding of PAS_chr2-1_0778-SRPC-SRC to the translocator SEC61C alternative SRCPC and SRC dissociation
   2 H2O + 2 GTP + PAS_chr2-1_0778_translocate_2 → H+ + 2 Phosphate + 2 GDP + PAS_chr2-1_0778_translocate_3  (cytoplasm)

12152. PAS_chr2-1_0778_ERNG_NG_OSTC_complex ER N-glycosylation
   (Glc)3(GlcNAc)2(Man)9(PP-Dol)1 + PAS_chr2-1_0778 → Dolichyl phosphate + PAS_chr2-1_0778_G3M9  (endoplasmic reticulum)

12153. PAS_chr2-1_0778_ERNG_FLI_NG_Cwh41p_complex ER Glycan trimming I
   H2O + PAS_chr2-1_0778_G3M9 → D-Glucose + PAS_chr2-1_0778_G2M9  (endoplasmic reticulum)

12154. PAS_chr2-1_0778_ERNG_FLII_NG_Rot2p_complex ER Glycan trimming II
   H2O + PAS_chr2-1_0778_G2M9 → D-Glucose + PAS_chr2-1_0778_G1M9  (endoplasmic reticulum)

12155. PAS_chr2-1_0778_ERNG_FLIII_NG_Rot2p_complex ER Glycan trimming III
   H2O + PAS_chr2-1_0778_G1M9 → D-Glucose + PAS_chr2-1_0778_M9  (endoplasmic reticulum)

12156. PAS_chr2-1_0778_ERNG_FLIV_NG_Mns1p_complex ER demanosylation I
   H2O + PAS_chr2-1_0778_M9 → D-Mannose + PAS_chr2-1_0778_M8  (endoplasmic reticulum)

12157. PAS_chr2-1_0778_M8_s_COPII_normal_ERGL1A_sec_Sec12p_Sar1p_Sec23p_Sec24p_Erv29p_Bet1p_Bos1p_complex Pre budding complex forming for soluble proteins
   H2O + GTP + PAS_chr2-1_0778_M8 → Phosphate + H+ + GDP + PAS_chr2-1_0778_M8_COP_coated  (endoplasmic reticulum)

12158. PAS_chr2-1_0778_M8_s_COPII_normal_ERGL1A_sec_Sec12p_Sar1p_Shl23p_Lst1p_Erv29p_Bet1p_Bos1p_complex Pre budding complex forming for soluble proteins
   H2O + GTP + PAS_chr2-1_0778_M8 → Phosphate + H+ + GDP + PAS_chr2-1_0778_M8_COP_coated  (endoplasmic reticulum)

12159. PAS chr2-1 0778 M9 ERAD misfold sec Kar2p complex
   23 ATP + 23 H2O + PAS_chr2-1_0778_M9 → 23 ADP + 23 Phosphate + 23 H+ + PAS_chr2-1_0778_M9_misf  (endoplasmic reticulum)

12160. PAS chr2-1 0778 M9 ERAD2B
   PAS_chr2-1_0778_M9_misf → PAS_chr2-1_0778_M9_misf_G1  (endoplasmic reticulum)

12161. PAS_chr2-1_0778_M9_ER demanosylation_s_ERAD3A_sec_Mns1p_complex
   H2O + PAS_chr2-1_0778_M9_misf_G1 → D-Mannose + PAS_chr2-1_0778_M9_misf_G2  (endoplasmic reticulum)

12162. PAS_chr2-1_0778_M9_ERNG_FL_NG_Htm1p_Pdi1P complex ER demanosylation
   H2O + PAS_chr2-1_0778_M9_misf_G2 → D-Mannose + PAS_chr2-1_0778_M9_misf_G3  (endoplasmic reticulum)

12163. PAS chr2-1 0778 M9 GPImisfoldII
   PAS_chr2-1_0778_M9_misf_G3 → PAS_chr2-1_0778_M9_misf_G4  (endoplasmic reticulum)

12164. PAS_chr2-1_0778_M9_Survaliancecplx formation of misfoled protein_Yos9p_Hrd3p_Hrd1p_Usa1p_Der1p
   PAS_chr2-1_0778_M9_misf_G4 → PAS_chr2-1_0778_M9_misf_G5  (endoplasmic reticulum)

12165. PAS chr2-1 0778 M9 cycle accumulation
   PAS_chr2-1_0778_M9_misf → PAS_chr2-1_0778_M9_misf2  (endoplasmic reticulum)

12166. PAS chr2-1 0778 M9 cycle accumulation sec acc kar2p complex
   230 ATP + 230 H2O + PAS_chr2-1_0778_M9_misf2 → 230 ADP + 230 Phosphate + 230 H+ + PAS_chr2-1_0778_M9_misfolding_acc  (endoplasmic reticulum)

12167. PAS_chr2-1_0785 folding into c
   PAS_chr2-1_0785_peptide → PAS_chr2-1_0785_folding  (cytoplasm)

12168. PAS_chr2-1_0785 Misfolding
   PAS_chr2-1_0785_folding → PAS_chr2-1_0785_misfolding  (cytoplasm)

12169. PAS_chr2-1_0785 Misfolding
   PAS_chr2-1_0785_misfolding → PAS_chr2-1_0785_subunit  (cytoplasm)

12170. r_PAS_chr2-1_0785_subunit_degradation
   911 H2O + 911 ATP + PAS_chr2-1_0785_subunit → 911 H+ + 911 Phosphate + 28 L-Glutamine + 44 L-Glutamate + 911 ADP + 9 L-Methionine + 43 L-Serine + 50 L-Alanine + 38 L-Aspartate + 47 Glycine + 31 L-Asparagine + 25 L-Arginine + 10 L-Tryptophan + 22 L-Phenylalanine + 61 L-Lysine + 29 L-Tyrosine + 45 L-Threonine + 9 L-Cysteine + 66 L-Leucine + 14 L-Histidine + 56 L-Valine + 22 L-Proline + 53 L-Isoleucine  (cytoplasm)

12171. PAS_chr2-1_0787 signal peptide recognition
   PAS_chr2-1_0787_peptide → PAS_chr2-1_0787_translocate_1  (cytoplasm)

12172. PAS_chr2-1_0787 signal peptide recognition
   PAS_chr2-1_0787_translocate_1 → PAS_chr2-1_0787_translocate_2  (cytoplasm)

12173. Biding of PAS_chr2-1_0787-SRPC-SRC to the translocator SEC61C SRCPC and SRC dissociation
   2 H2O + 2 GTP + PAS_chr2-1_0787_translocate_2 → H+ + 2 Phosphate + 2 GDP + PAS_chr2-1_0787_translocate_3  (cytoplasm)

12174. Biding of PAS_chr2-1_0787-SRPC-SRC to the translocator SEC61C alternative SRCPC and SRC dissociation
   2 H2O + 2 GTP + PAS_chr2-1_0787_translocate_2 → H+ + 2 Phosphate + 2 GDP + PAS_chr2-1_0787_translocate_3  (cytoplasm)

12175. PAS_chr2-1_0787_OG_EROG_Pmt2p_Pmt5p_Pmt1p_Pmt6p_Pmt4p_complex ER O-glycosylation
   Dolichyl phosphate D-mannose + PAS_chr2-1_0787 → Dolichyl phosphate + PAS_chr2-1_0787_OG_M1  (endoplasmic reticulum)

12176. PAS_chr2-1_0787_OG_M1_ERNG_NG_OSTC_complex ER N-glycosylation
   8 (Glc)3(GlcNAc)2(Man)9(PP-Dol)1 + PAS_chr2-1_0787_OG_M1 → 8 Dolichyl phosphate + PAS_chr2-1_0787_OG_M1_G3M9  (endoplasmic reticulum)

12177. PAS_chr2-1_0787_OG_M1_ERNG_FLI_NG_Cwh41p_complex ER Glycan trimming I
   8 H2O + PAS_chr2-1_0787_OG_M1_G3M9 → 8 D-Glucose + PAS_chr2-1_0787_OG_M1_G2M9  (endoplasmic reticulum)

12178. PAS_chr2-1_0787_OG_M1_ERNG_FLII_NG_Rot2p_complex ER Glycan trimming II
   8 H2O + PAS_chr2-1_0787_OG_M1_G2M9 → 8 D-Glucose + PAS_chr2-1_0787_OG_M1_G1M9  (endoplasmic reticulum)

12179. PAS_chr2-1_0787_OG_M1_ERNG_FLIII_NG_Rot2p_complex ER Glycan trimming III
   8 H2O + PAS_chr2-1_0787_OG_M1_G1M9 → 8 D-Glucose + PAS_chr2-1_0787_OG_M1_M9  (endoplasmic reticulum)

12180. PAS_chr2-1_0787_OG_M1_ERNG_FLIV_NG_Mns1p_complex ER demanosylation I
   8 H2O + PAS_chr2-1_0787_OG_M1_M9 → 8 D-Mannose + PAS_chr2-1_0787_OG_M1_M8  (endoplasmic reticulum)

12181. PAS_chr2-1_0787_OG_M1_M8_COPII_TransM_ERGL1B_sec_Sec12p_Sar1p_Sec23p_Sec24p_Bet1p_Bos1p_complex Pre budding complex forming for soluble proteins
   H2O + GTP + PAS_chr2-1_0787_OG_M1_M8 → Phosphate + H+ + GDP + PAS_chr2-1_0787_OG_M1_M8_COP_coated  (endoplasmic reticulum)

12182. PAS_chr2-1_0787_OG_M1_M8_COPII_TransM_ERGL1B_sec_Sec12p_Sar1p_Shl23p_Lst1p_Bet1p_Bos1p_complex Pre budding complex forming for soluble proteins
   H2O + GTP + PAS_chr2-1_0787_OG_M1_M8 → Phosphate + H+ + GDP + PAS_chr2-1_0787_OG_M1_M8_COP_coated  (endoplasmic reticulum)

12183. PAS chr2-1 0787 OG M1 M9 ERAD misfold sec Kar2p complex
   16 ATP + 16 H2O + PAS_chr2-1_0787_OG_M1_M9 → 16 ADP + 16 Phosphate + 16 H+ + PAS_chr2-1_0787_OG_M1_M9_misf  (endoplasmic reticulum)

12184. PAS chr2-1 0787 OG M1 M9 ERAD2B
   PAS_chr2-1_0787_OG_M1_M9_misf → PAS_chr2-1_0787_OG_M1_M9_misf_G1  (endoplasmic reticulum)

12185. PAS_chr2-1_0787_OG_M1_M9_ER demanosylation_s_ERAD3A_sec_Mns1p_complex
   8 H2O + PAS_chr2-1_0787_OG_M1_M9_misf_G1 → 8 D-Mannose + PAS_chr2-1_0787_OG_M1_M9_misf_G2  (endoplasmic reticulum)

12186. PAS_chr2-1_0787_OG_M1_M9_ERNG_FL_NG_Htm1p_Pdi1P complex ER demanosylation
   8 H2O + PAS_chr2-1_0787_OG_M1_M9_misf_G2 → 8 D-Mannose + PAS_chr2-1_0787_OG_M1_M9_misf_G3  (endoplasmic reticulum)

12187. PAS chr2-1 0787 OG M1 M9 GPImisfoldII
   PAS_chr2-1_0787_OG_M1_M9_misf_G3 → PAS_chr2-1_0787_OG_M1_M9_misf_G4  (endoplasmic reticulum)

12188. PAS_chr2-1_0787_OG_M1_M9_Survaliancecplx formation of misfoled protein_Yos9p_Hrd3p_Hrd1p_Usa1p_Der1p
   PAS_chr2-1_0787_OG_M1_M9_misf_G4 → PAS_chr2-1_0787_OG_M1_M9_misf_G5  (endoplasmic reticulum)

12189. PAS chr2-1 0787 OG M1 M9 cycle accumulation
   PAS_chr2-1_0787_OG_M1_M9_misf → PAS_chr2-1_0787_OG_M1_M9_misf2  (endoplasmic reticulum)

12190. PAS chr2-1 0787 OG M1 M9 cycle accumulation sec acc kar2p complex
   160 ATP + 160 H2O + PAS_chr2-1_0787_OG_M1_M9_misf2 → 160 ADP + 160 Phosphate + 160 H+ + PAS_chr2-1_0787_OG_M1_M9_misfolding_acc  (endoplasmic reticulum)

12191. PAS_chr2-1_0794_Post_translation_PSTA_sec_RAC_complex
   PAS_chr2-1_0794_peptide → PAS_chr2-1_0794_translocate_1  (cytoplasm)

12192. PAS_chr2-1_0794_Post_translation_PSTA_sec_Ssa1_Ydj1_Snl1_complex
   H2O + ATP + PAS_chr2-1_0794_translocate_1 → H+ + Phosphate + ADP + PAS_chr2-1_0794_translocate_2  (cytoplasm)

12193. PAS_chr2-1_0794_Post_translation_PSTA_sec_SEC61SEC63C_complex
   PAS_chr2-1_0794_translocate_2 → PAS_chr2-1_0794_translocate_3  (cytoplasm)

12194. PAS_chr2-1_0807_Post_translation_PSTA_sec_RAC_complex
   PAS_chr2-1_0807_peptide → PAS_chr2-1_0807_translocate_1  (cytoplasm)

12195. PAS_chr2-1_0807_Post_translation_PSTA_sec_Ssa1_Ydj1_Snl1_complex
   H2O + ATP + PAS_chr2-1_0807_translocate_1 → H+ + Phosphate + ADP + PAS_chr2-1_0807_translocate_2  (cytoplasm)

12196. PAS_chr2-1_0807_Post_translation_PSTA_sec_SEC61SEC63C_complex
   PAS_chr2-1_0807_translocate_2 → PAS_chr2-1_0807_translocate_3  (cytoplasm)

12197. PAS_chr2-1_0807_ERNG_NG_OSTC_complex ER N-glycosylation
   2 (Glc)3(GlcNAc)2(Man)9(PP-Dol)1 + PAS_chr2-1_0807 → 2 Dolichyl phosphate + PAS_chr2-1_0807_G3M9  (endoplasmic reticulum)

12198. PAS_chr2-1_0807_ERNG_FLI_NG_Cwh41p_complex ER Glycan trimming I
   2 H2O + PAS_chr2-1_0807_G3M9 → 2 D-Glucose + PAS_chr2-1_0807_G2M9  (endoplasmic reticulum)

12199. PAS_chr2-1_0807_ERNG_FLII_NG_Rot2p_complex ER Glycan trimming II
   2 H2O + PAS_chr2-1_0807_G2M9 → 2 D-Glucose + PAS_chr2-1_0807_G1M9  (endoplasmic reticulum)

12200. PAS_chr2-1_0807_ERNG_FLIII_NG_Rot2p_complex ER Glycan trimming III
   2 H2O + PAS_chr2-1_0807_G1M9 → 2 D-Glucose + PAS_chr2-1_0807_M9  (endoplasmic reticulum)

12201. PAS_chr2-1_0807_ERNG_FLIV_NG_Mns1p_complex ER demanosylation I
   2 H2O + PAS_chr2-1_0807_M9 → 2 D-Mannose + PAS_chr2-1_0807_M8  (endoplasmic reticulum)

12202. PAS_chr2-1_0807_M8_COPII_TransM_ERGL1B_sec_Sec12p_Sar1p_Sec23p_Sec24p_Bet1p_Bos1p_complex Pre budding complex forming for soluble proteins
   H2O + GTP + PAS_chr2-1_0807_M8 → Phosphate + H+ + GDP + PAS_chr2-1_0807_M8_COP_coated  (endoplasmic reticulum)

12203. PAS_chr2-1_0807_M8_COPII_TransM_ERGL1B_sec_Sec12p_Sar1p_Shl23p_Lst1p_Bet1p_Bos1p_complex Pre budding complex forming for soluble proteins
   H2O + GTP + PAS_chr2-1_0807_M8 → Phosphate + H+ + GDP + PAS_chr2-1_0807_M8_COP_coated  (endoplasmic reticulum)

12204. PAS chr2-1 0807 M9 ERAD misfold sec Kar2p complex
   41 ATP + 41 H2O + PAS_chr2-1_0807_M9 → 41 ADP + 41 Phosphate + 41 H+ + PAS_chr2-1_0807_M9_misf  (endoplasmic reticulum)

12205. PAS chr2-1 0807 M9 ERAD2B
   PAS_chr2-1_0807_M9_misf → PAS_chr2-1_0807_M9_misf_G1  (endoplasmic reticulum)

12206. PAS_chr2-1_0807_M9_ER demanosylation_s_ERAD3A_sec_Mns1p_complex
   2 H2O + PAS_chr2-1_0807_M9_misf_G1 → 2 D-Mannose + PAS_chr2-1_0807_M9_misf_G2  (endoplasmic reticulum)

12207. PAS_chr2-1_0807_M9_ERNG_FL_NG_Htm1p_Pdi1P complex ER demanosylation
   2 H2O + PAS_chr2-1_0807_M9_misf_G2 → 2 D-Mannose + PAS_chr2-1_0807_M9_misf_G3  (endoplasmic reticulum)

12208. PAS chr2-1 0807 M9 GPImisfoldII
   PAS_chr2-1_0807_M9_misf_G3 → PAS_chr2-1_0807_M9_misf_G4  (endoplasmic reticulum)

12209. PAS_chr2-1_0807_M9_Survaliancecplx formation of misfoled protein_Yos9p_Hrd3p_Hrd1p_Usa1p_Der1p
   PAS_chr2-1_0807_M9_misf_G4 → PAS_chr2-1_0807_M9_misf_G5  (endoplasmic reticulum)

12210. PAS chr2-1 0807 M9 cycle accumulation
   PAS_chr2-1_0807_M9_misf → PAS_chr2-1_0807_M9_misf2  (endoplasmic reticulum)

12211. PAS chr2-1 0807 M9 cycle accumulation sec acc kar2p complex
   410 ATP + 410 H2O + PAS_chr2-1_0807_M9_misf2 → 410 ADP + 410 Phosphate + 410 H+ + PAS_chr2-1_0807_M9_misfolding_acc  (endoplasmic reticulum)

12212. PAS_chr2-1_0850_Post_translation_PSTA_sec_RAC_complex
   PAS_chr2-1_0850_peptide → PAS_chr2-1_0850_translocate_1  (cytoplasm)

12213. PAS_chr2-1_0850_Post_translation_PSTA_sec_Ssa1_Ydj1_Snl1_complex
   H2O + ATP + PAS_chr2-1_0850_translocate_1 → H+ + Phosphate + ADP + PAS_chr2-1_0850_translocate_2  (cytoplasm)

12214. PAS_chr2-1_0850_Post_translation_PSTA_sec_SEC61SEC63C_complex
   PAS_chr2-1_0850_translocate_2 → PAS_chr2-1_0850_translocate_3  (cytoplasm)

12215. PAS_chr2-1_0870 folding into c
   PAS_chr2-1_0870_peptide → PAS_chr2-1_0870_folding  (cytoplasm)

12216. PAS_chr2-1_0870 Misfolding
   PAS_chr2-1_0870_folding → PAS_chr2-1_0870_misfolding  (cytoplasm)

12217. PAS_chr2-1_0870 Misfolding
   PAS_chr2-1_0870_misfolding → PAS_chr2-1_0870_subunit  (cytoplasm)

12218. r_PAS_chr2-1_0870_subunit_degradation
   843 H2O + 843 ATP + PAS_chr2-1_0870_subunit → 843 H+ + 843 Phosphate + 28 L-Glutamine + 50 L-Glutamate + 843 ADP + 10 L-Methionine + 59 L-Serine + 20 L-Alanine + 45 L-Aspartate + 29 Glycine + 47 L-Asparagine + 32 L-Arginine + 7 L-Tryptophan + 27 L-Phenylalanine + 48 L-Lysine + 28 L-Tyrosine + 37 L-Threonine + 7 L-Cysteine + 74 L-Leucine + 16 L-Histidine + 28 L-Valine + 23 L-Proline + 35 L-Isoleucine  (cytoplasm)

12219. PAS_chr2-1_0871 folding into c
   PAS_chr2-1_0871_peptide → PAS_chr2-1_0871_folding  (cytoplasm)

12220. PAS_chr2-1_0871 Misfolding
   PAS_chr2-1_0871_folding → PAS_chr2-1_0871_misfolding  (cytoplasm)

12221. PAS_chr2-1_0871 Misfolding
   PAS_chr2-1_0871_misfolding → PAS_chr2-1_0871_subunit  (cytoplasm)

12222. r_PAS_chr2-1_0871_subunit_degradation
   691 H2O + 691 ATP + PAS_chr2-1_0871_subunit → 691 H+ + 691 Phosphate + 22 L-Glutamine + 35 L-Glutamate + 691 ADP + 10 L-Methionine + 41 L-Serine + 31 L-Alanine + 65 L-Aspartate + 31 Glycine + 28 L-Asparagine + 19 L-Arginine + 5 L-Tryptophan + 12 L-Phenylalanine + 37 L-Lysine + 6 L-Tyrosine + 33 L-Threonine + 4 L-Cysteine + 43 L-Leucine + 11 L-Histidine + 32 L-Valine + 32 L-Proline + 36 L-Isoleucine  (cytoplasm)

12223. PAS_chr2-1_0878_Post_translation_PSTA_sec_RAC_complex
   PAS_chr2-1_0878_peptide → PAS_chr2-1_0878_translocate_1  (cytoplasm)

12224. PAS_chr2-1_0878_Post_translation_PSTA_sec_Ssa1_Ydj1_Snl1_complex
   H2O + ATP + PAS_chr2-1_0878_translocate_1 → H+ + Phosphate + ADP + PAS_chr2-1_0878_translocate_2  (cytoplasm)

12225. PAS_chr2-1_0878_Post_translation_PSTA_sec_SEC61SEC63C_complex
   PAS_chr2-1_0878_translocate_2 → PAS_chr2-1_0878_translocate_3  (cytoplasm)

12226. PAS_chr2-1_0878_ERNG_NG_OSTC_complex ER N-glycosylation
   2 (Glc)3(GlcNAc)2(Man)9(PP-Dol)1 + PAS_chr2-1_0878 → 2 Dolichyl phosphate + PAS_chr2-1_0878_G3M9  (endoplasmic reticulum)

12227. PAS_chr2-1_0878_ERNG_FLI_NG_Cwh41p_complex ER Glycan trimming I
   2 H2O + PAS_chr2-1_0878_G3M9 → 2 D-Glucose + PAS_chr2-1_0878_G2M9  (endoplasmic reticulum)

12228. PAS_chr2-1_0878_ERNG_FLII_NG_Rot2p_complex ER Glycan trimming II
   2 H2O + PAS_chr2-1_0878_G2M9 → 2 D-Glucose + PAS_chr2-1_0878_G1M9  (endoplasmic reticulum)

12229. PAS_chr2-1_0878_ERNG_FLIII_NG_Rot2p_complex ER Glycan trimming III
   2 H2O + PAS_chr2-1_0878_G1M9 → 2 D-Glucose + PAS_chr2-1_0878_M9  (endoplasmic reticulum)

12230. PAS_chr2-1_0878_ERNG_FLIV_NG_Mns1p_complex ER demanosylation I
   2 H2O + PAS_chr2-1_0878_M9 → 2 D-Mannose + PAS_chr2-1_0878_M8  (endoplasmic reticulum)

12231. PAS_chr2-1_0878_M8_COPII_TransM_ERGL1B_sec_Sec12p_Sar1p_Sec23p_Sec24p_Bet1p_Bos1p_complex Pre budding complex forming for soluble proteins
   H2O + GTP + PAS_chr2-1_0878_M8 → Phosphate + H+ + GDP + PAS_chr2-1_0878_M8_COP_coated  (endoplasmic reticulum)

12232. PAS_chr2-1_0878_M8_COPII_TransM_ERGL1B_sec_Sec12p_Sar1p_Shl23p_Lst1p_Bet1p_Bos1p_complex Pre budding complex forming for soluble proteins
   H2O + GTP + PAS_chr2-1_0878_M8 → Phosphate + H+ + GDP + PAS_chr2-1_0878_M8_COP_coated  (endoplasmic reticulum)

12233. PAS chr2-1 0878 M9 ERAD misfold sec Kar2p complex
   16 ATP + 16 H2O + PAS_chr2-1_0878_M9 → 16 ADP + 16 Phosphate + 16 H+ + PAS_chr2-1_0878_M9_misf  (endoplasmic reticulum)

12234. PAS chr2-1 0878 M9 ERAD2B
   PAS_chr2-1_0878_M9_misf → PAS_chr2-1_0878_M9_misf_G1  (endoplasmic reticulum)

12235. PAS_chr2-1_0878_M9_ER demanosylation_s_ERAD3A_sec_Mns1p_complex
   2 H2O + PAS_chr2-1_0878_M9_misf_G1 → 2 D-Mannose + PAS_chr2-1_0878_M9_misf_G2  (endoplasmic reticulum)

12236. PAS_chr2-1_0878_M9_ERNG_FL_NG_Htm1p_Pdi1P complex ER demanosylation
   2 H2O + PAS_chr2-1_0878_M9_misf_G2 → 2 D-Mannose + PAS_chr2-1_0878_M9_misf_G3  (endoplasmic reticulum)

12237. PAS chr2-1 0878 M9 GPImisfoldII
   PAS_chr2-1_0878_M9_misf_G3 → PAS_chr2-1_0878_M9_misf_G4  (endoplasmic reticulum)

12238. PAS chr2-1 0878 M9 sec Ubc6p Ubc7p Hrd1p Hrd3p Der1p complex
   PAS_chr2-1_0878_M9_misf_G4 → PAS_chr2-1_0878_M9_misf_G5  (endoplasmic reticulum)

12239. PAS chr2-1 0878 M9 ERADM2 sec Ubc6p Ubc7p Doa10p complex
   PAS_chr2-1_0878_M9_misf_G4 → PAS_chr2-1_0878_M9_misf_G5  (endoplasmic reticulum)

12240. PAS chr2-1 0878 M9 cycle accumulation
   PAS_chr2-1_0878_M9_misf → PAS_chr2-1_0878_M9_misf2  (endoplasmic reticulum)

12241. PAS chr2-1 0878 M9 cycle accumulation sec acc kar2p complex
   160 ATP + 160 H2O + PAS_chr2-1_0878_M9_misf2 → 160 ADP + 160 Phosphate + 160 H+ + PAS_chr2-1_0878_M9_misfolding_acc  (endoplasmic reticulum)

12242. PAS_chr2-1_0885 folding into c
   PAS_chr2-1_0885_peptide → PAS_chr2-1_0885_folding  (cytoplasm)

12243. PAS_chr2-1_0885 Misfolding
   PAS_chr2-1_0885_folding → PAS_chr2-1_0885_misfolding  (cytoplasm)

12244. PAS_chr2-1_0885 Misfolding
   PAS_chr2-1_0885_misfolding → PAS_chr2-1_0885_subunit  (cytoplasm)

12245. r_PAS_chr2-1_0885_subunit_degradation
   380 H2O + 380 ATP + PAS_chr2-1_0885_subunit → 380 H+ + 380 Phosphate + 8 L-Glutamine + 23 L-Glutamate + 380 ADP + 9 L-Methionine + 18 L-Serine + 16 L-Alanine + 19 L-Aspartate + 16 Glycine + 9 L-Asparagine + 7 L-Arginine + 4 L-Tryptophan + 15 L-Phenylalanine + 23 L-Lysine + 12 L-Tyrosine + 14 L-Threonine + 5 L-Cysteine + 29 L-Leucine + 10 L-Histidine + 20 L-Valine + 16 L-Proline + 21 L-Isoleucine  (cytoplasm)

12246. PAS_chr2-2_0009_Post_translation_PSTA_sec_RAC_complex
   PAS_chr2-2_0009_peptide → PAS_chr2-2_0009_translocate_1  (cytoplasm)

12247. PAS_chr2-2_0009_Post_translation_PSTA_sec_Ssa1_Ydj1_Snl1_complex
   H2O + ATP + PAS_chr2-2_0009_translocate_1 → H+ + Phosphate + ADP + PAS_chr2-2_0009_translocate_2  (cytoplasm)

12248. PAS_chr2-2_0009_Post_translation_PSTA_sec_SEC61SEC63C_complex
   PAS_chr2-2_0009_translocate_2 → PAS_chr2-2_0009_translocate_3  (cytoplasm)